inosine-5'-phosphatebiosynthesisI in an organism or community that the file does not name
Subsystem of PlantCoreMetabolism v1.3.0 (cropsinsilico/tissue-specific-FBA-models), a genome-scale metabolic model of an organism or community that the file does not name. It holds 4 reactions and 7 genes.

reaction | equation | compartment | EC | gene rule | PMID
SAICARSYN_RXN_p: SAICARSYN-RXN:Phosphoribosylaminoimidazole-succinocarboxamide synthetase | 0.88 PHOSPHORIBOSYL-CARBOXY-AMINOIMIDAZOLE + 0.9 ATP + 0.12 aPHOSPHORIBOSYL-CARBOXY-AMINOIMIDAZOLE + L-ASPARTATE + 0.1 aATP → P-RIBOSYL-4-SUCCCARB-AMINOIMIDAZOLE + 1.02 H+ + Pi + 0.8 ADP + 0.2 aADP | plastid | 6.3.2.6 | Glyma.14G178900 or Glyma.02G211300 | -
AICARSYN_RXN_p: AICARSYN-RXN:Adenylosuccinate lyase | P-RIBOSYL-4-SUCCCARB-AMINOIMIDAZOLE → Fumarate + AICAR | plastid | 4.3.2.2 | Glyma.14G062500 or Glyma.10G247800 or Glyma.02G254000 | -
AICARTRANSFORM_RXN_p: AICARTRANSFORM-RXN:Phosphoribosylaminoimidazolecarboxamide formyltransferase | 10-FORMYL-THF + AICAR → PHOSPHORIBOSYL-FORMAMIDO-CARBOXAMIDE + Tetrahydrofolate | plastid | 2.1.2.3 | Glyma.04G133100 or Glyma.11G158400 | -
IMPCYCLOHYDROLASE_RXN_p: IMPCYCLOHYDROLASE-RXN:NIL | PHOSPHORIBOSYL-FORMAMIDO-CARBOXAMIDE → H2O + IMP | plastid | 3.5.4.10 | Glyma.11G158400 or Glyma.04G133100 | -